Valine, leucine and isoleucine degradation in Nitrosomonas sp. (strain Is79A3)
Subsystem of Path2Models BMID000000140629, a genome-scale metabolic model of Nitrosomonas sp. (strain Is79A3). It holds 11 reactions and 11 genes.
The model assigns no subsystems; reactions are grouped by the KEGG pathway of their KEGG reaction, so a group may be only a fragment of its pathway. Arrows are two-way because the pipeline did not curate directions.

reaction | equation | compartment | EC | gene rule | PMID
MNXR341_i: Acetyl-CoA:acetyl-CoA C-acetyltransferase | CoA + acetoacetyl-CoA(4-) <=> 2 acetyl-CoA(4-) | intracellular | 2.3.1.16, 2.3.1.9 | Nit79A3_0365 | -
MNXR5949_i: L-Isoleucine:oxygen oxidoreductase (deaminating) | H2O + L-isoleucine zwitterion + dioxygen <=> NH4(+) + hydrogen peroxide + (S)-3-methyl-2-oxovalerate | intracellular | 1.4.3.2 | Nit79A3_1886 | -
MNXR31743_i: L-Isoleucine:2-oxoglutarate aminotransferase | 2-oxoglutarate + L-isoleucine zwitterion <=> (S)-3-methyl-2-oxovalerate + L-glutamate | intracellular | 2.6.1.42, 2.6.1.67 | Nit79A3_1886 or MetaCyc_GH7H_1913_MONOMER | -
MNXR60447_i: R07603 | 2 H(+) + (S)-3-methyl-2-oxovalerate + Thiamine diphosphate <=> CO(2) + 2-Methyl-1-hydroxybutyl-TPP | intracellular | 1.2.4.4 | Nit79A3_1949 or Nit79A3_3046 or Nit79A3_3071 | -
MNXR60448_i: R07604 | H(+) + [Dihydrolipoyllysine-residue (2-methylpropanoyl)transferase] S-(2-methylbutanoyl)dihydrolipoyllysine + Thiamine diphosphate <=> 2-Methyl-1-hydroxybutyl-TPP + Enzyme N6-(lipoyl)lysine | intracellular | 1.2.4.4 | Nit79A3_1949 or Nit79A3_3046 or Nit79A3_3071 | -
MNXR60456_i: enzyme N6-(dihydrolipoyl)lysine:NAD+ oxidoreductase | H(+) + NADH(2-) + Enzyme N6-(lipoyl)lysine <=> dihydrolipoylprotein + NAD(+) | intracellular | 1.8.1.4 | Nit79A3_1949 or Nit79A3_3046 or Nit79A3_3071 or Nit79A3_0848 or Nit79A3_0849 or Nit79A3_1906 or Nit79A3_1907 | -
MNXR59455_i: (S)-2-methylbutanoyl-CoA:enzyme N6-(dihydrolipoyl)lysine S-(2-methylbutanoyl)transferase | dihydrolipoylprotein + 2-methylbutanoyl-CoA <=> CoA + [Dihydrolipoyllysine-residue (2-methylpropanoyl)transferase] S-(2-methylbutanoyl)dihydrolipoyllysine | intracellular | 2.3.1.168 | Nit79A3_1949 or Nit79A3_3046 or Nit79A3_3071 | -
MNXR5732_i: L-leucine:NAD+ oxidoreductase (deaminating) | H(+) + NADH(2-) + NH4(+) + 4-methyl-2-oxopentanoate <=> L-leucine zwitterion + H2O + NAD(+) | intracellular | 1.4.1.9 | Nit79A3_1886 | -
MNXR31792_i: L-Leucine:2-oxoglutarate aminotransferase | 4-methyl-2-oxopentanoate + L-glutamate <=> L-leucine zwitterion + 2-oxoglutarate | intracellular | 2.6.1.42, 2.6.1.6, 2.6.1.67 | Nit79A3_1886 or MetaCyc_GH7H_1913_MONOMER | -
MNXR32586_i: L-Valine:2-oxoglutarate aminotransferase | 3-methyl-2-oxobutanoate + L-glutamate <=> L-valine zwitterion + 2-oxoglutarate | intracellular | 2.6.1.42, 2.6.1.6 | Nit79A3_1886 or Nit79A3_0839 or MetaCyc_GH7H_1913_MONOMER | -
MNXR14818_i: L-Valine:NAD+ oxidoreductase(deaminating) | H(+) + NADH(2-) + NH4(+) + 3-methyl-2-oxobutanoate <=> L-valine zwitterion + H2O + NAD(+) | intracellular | 1.4.1.23, 1.4.1.9 | Nit79A3_0839 or Nit79A3_1886 | -